Vitamin B6 metabolism in Arabidopsis thaliana
Subsystem of AraRoot (ssbio/AraRoot), a genome-scale metabolic model of Arabidopsis thaliana. It holds 5 reactions and 5 genes.
The model file names no subsystems; reactions are grouped by the subsystem or pathway that their identifiers have in BiGG, VMH, KEGG or MetaCyc, so a group may be only a fragment of its pathway.

reaction | equation | compartment | EC | gene rule | PMID
R00174[R,p,GS1]: ATP:pyridoxal 5'-phosphotransferase | Pyridoxal + ATP → Pyridoxal phosphate + ADP | compartment p | - | SOS4 | -
R01909[R,p,GS1]: ATP:pyridoxal 5'-phosphotransferase | Pyridoxol + ATP → Pyridoxine phosphate + ADP | compartment p | - | SOS4 | -
R02493[R,p,GS1]: ATP:pyridoxal 5'-phosphotransferase | PM + ATP → Pyridoxamine phosphate + ADP | compartment p | - | SOS4 | -
R05085[R,p,GS1]: O-Phospho-4-hydroxy-L-threonine:2-oxoglutarate aminotransferase | 2-Oxoglutarate + 4-(Phosphonooxy)-threonine ⇌ L-Glutamate + 2-Oxo-3-hydroxy-4-phosphobutanoate | compartment p | - | AT2G17630 or PSAT | -
R05086[R,p,GS1]: O-Phospho-4-hydroxy-L-threonine phospho-lyase (adding water) | H2O + 4-(Phosphonooxy)-threonine → Phosphate + 4-Hydroxy-L-threonine | compartment p | - | AT1G72810 or MTO2 | -